Organism: Saccharomyces cerevisiae S288C
Source: YMDB

## Reactions of these enzymes among the pathway's metabolites
1. PA(10:0/16:1(11Z)) + Hydrogen Ion + Cytidine triphosphate => Pyrophosphate + CDP-DG(10:0/16:1(11Z)); enzyme: Phosphatidate cytidylyltransferase (CDS1), Phosphatidate cytidylyltransferase, mitochondrial (TAM41)
2. CDP-DG(10:0/16:1(11Z)) + Glycerol 3-phosphate => PGP(16:0/16:0) + Hydrogen Ion + Cytidine monophosphate; enzyme: CDP-diacylglycerol--glycerol-3-phosphate 3-phosphatidyltransferase (PGS1)
3. PGP(16:0/16:0) + water => phosphate + PG(16:0/16:0); enzyme: Phosphatidylglycerophosphatase GEP4, mitochondrial (GEP4)
4. PG(16:0/16:0) + CDP-DG(18:0/24:1(9Z)) => Cytidine monophosphate + Hydrogen Ion + CL(10:0/16:1(11Z)/18:0/24:1(9Z)); enzyme: Cardiolipin synthase (CRD1)
5. CL(10:0/16:1(11Z)/18:0/24:1(9Z)) => 1-MLCL(0:0/16:0/16:0/16:0); enzyme: Cld1p (N1P9W4)
6. 2-MLCL(16:0/16:0/16:0/0:0) => CL(10:0/16:1(11Z)/18:0/24:1(9Z)); enzyme: Taz1p (N1NWI7)

## Proteins
Probable 1-acyl-sn-glycerol-3-phosphate acyltransferase (SLC1, YDL052C, P33333); Glycerol-3-phosphate O-acyltransferase 1 (GPT1, YBL011W, P32784); Glycerol-3-phosphate O-acyltransferase 2 (GPT2, YKR067W, P36148); Lysophospholipid acyltransferase (ALE1, YOR175C, Q08548); CDP-diacylglycerol--glycerol-3-phosphate 3-phosphatidyltransferase (PGS1, YCL004W, P25578); Phosphatidate cytidylyltransferase (CDS1, YBR029C, P38221); Cardiolipin synthase (CRD1, YDL142C, Q07560); Lipase 5 (TGL5, YOR081C, Q12043); Lipase 4 (TGL4, YKR089C, P36165); Phosphatidylglycerophosphatase GEP4, mitochondrial (GEP4, YHR100C, P38812); Taz1p (N1NWI7); Cld1p (N1P9W4); Mitochondrial distribution and morphology protein 35 (MDM35, YKL053C-A, O60200); Mitochondrial distribution and morphology protein 10 (MDM10, YAL010C, P18409); Maintenance of mitochondrial morphology protein 1 (MMM1, YLL006W, P41800); Mitochondrial distribution and morphology protein 34 (MDM34, YGL219C, P53083); Phosphatidate cytidylyltransferase, mitochondrial (TAM41, YGR046W, P53230); Protein UPS1, mitochondrial (UPS1, YLR193C, Q05776); Lysophosphatidic acid:oleoyl-CoA acyltransferase 1 (LOA1, YPR139C, Q06508); Mitochondrial distribution and morphology protein 12 (MDM12, YOL009C, Q92328)

## Metabolites
Coenzyme A; Glycerol 3-phosphate; Pyrophosphate; LPA(16:0/0:0); Cytidine triphosphate; Palmityl-CoA; Dihydroxyacetone phosphate; Cytidine monophosphate; NADPH; NADP; hexadec-2-enoyl-CoA; palmitoyl-CoA; hydron; water; phosphate; PA(16:0/16:1(9Z)); CL(10:0/16:1(11Z)/18:0/24:1(9Z)); 1-MLCL(0:0/16:0/16:0/16:0); 2-MLCL(16:0/16:0/16:0/0:0); CDP-DG(10:0/16:1(11Z)); CDP-DG(18:0/24:1(9Z)); PA(10:0/16:1(11Z)); PGP(16:0/16:0); PG(16:0/16:0); Glycerone phosphate

Pathway: Cardiolipin Biosynthesis CL(10:0/16:1(11Z)/18:0/24:1(9Z)) (PW005376)